Lipid & Cell Wall Metabolism in Staphylococcus aureus subsp. aureus N315
Subsystem of Becker2005 - Genome-scale metabolic network of Staphylococcus aureus (iSB619) (MetExplore/tool-SBML2MetexploreJsonGraph), a genome-scale metabolic model of Staphylococcus aureus subsp. aureus N315. It holds 11 reactions and 1 gene.
The model file names no subsystems; reactions are grouped by the subsystem or pathway that their identifiers have in BiGG, VMH, KEGG or MetaCyc, so a group may be only a fragment of its pathway.

1. Phosphatidic acid synthase (Saureus)
   0.15 Fatty acid (Iso-C17:0) + 0.35 Fatty acid (Anteiso-C17:0) + 0.186 Fatty Acid (Anteiso-C19:0) + 0.013 Fatty acid (Iso-C14:0) + 0.063 Fatty Acid (C20:0) + 0.169 Fatty acid (Iso-C15:0) + 0.792 Fatty acid (Anteiso-C15:0) + 0.033 Fatty acid (iso-C16:0) + Glycerol 3-phosphate + 0.024 Hexadecanoate (n-C16:0) + 0.116 octadecanoate (n-C18:0) + 0.004 tetradecanoate (n-C14:0) => 0.02 phosphatidate (Saureus)  (cytosol)

2. CDP-Diacylglycerol synthetase (Saureus)
   CTP + H+ + 0.02 phosphatidate (Saureus) <=> 0.02 CDPdiacylglycerol (Saureus) + Diphosphate  (cytosol)
   Genes: SA1104

3. CDP-Diacylglycerol pyrophostatase (Saureus)
   0.02 CDPdiacylglycerol (Saureus) + H2O => CMP + 2 H+ + 0.02 phosphatidate (Saureus)  (cytosol)

4. Phosphatidylalanine Synthase (SA) 2
   L-Alanine + 0.02 CDPdiacylglycerol (Saureus) <=> CMP + H+ + 0.02 Phosphatidylalanine_SA2  (cytosol)

5. Phosphatidylglycine Synthase (SA) 2
   0.02 CDPdiacylglycerol (Saureus) + Glycine <=> CMP + H+ + 0.02 Phosphatidylglycine_SA2  (cytosol)

6. Phosphatidylleucine Synthase (SA) 2
   0.02 CDPdiacylglycerol (Saureus) + L-Leucine <=> CMP + H+ + 0.02 Phosphatidylleucine_SA2  (cytosol)

7. Phosphatidyllysine Synthase (SA) 2
   0.02 CDPdiacylglycerol (Saureus) + L-Lysine <=> CMP + H+ + 0.02 Phosphatidyllysine_SA2  (cytosol)

8. Phosphatidylserine syntase (Saureus)
   0.02 CDPdiacylglycerol (Saureus) + L-Serine <=> CMP + H+ + 0.02 phosphatidylserine (Saureus)  (cytosol)

9. Phosphatidylserine decarboxylase (Saureus)
   H+ + 0.02 phosphatidylserine (Saureus) => CO2 + 0.02 Phosphatidylethanolamine (Saureus)  (cytosol)

10. UDPglucose:1,2-diacylglycerol 3-D-glucosyltransferase
   1,2-Daicylglycerol (Saureus) + 50 UDPglucose => 3-D-Glucosyl-1,2-diacylglycerol + 50 UDP  (cytosol)

11. UDPglucose:3g12dgr 3-D-glucosyltransferase 2
   3-D-Glucosyl-1,2-diacylglycerol + 50 UDPglucose => Diglucosyl-diacylglycerol (SA) 2 + 50 UDP  (cytosol)